Phenylobacterium-zucineum (paromita98/RECONSTRUCTION-OF-GENOME-SCALE-METABOLIC-MODEL): glycolate and glyoxylate degradation II
Organism: Phenylobacterium zucineum
3 reactions and 3 genes.

1. Glycolate oxidase (rxn08655_c0), EC 1.1.99.14
   Glycolate + Ubiquinone-8 → Glyoxalate + Ubiquinol-8  (cytosol)
   Genes: NC_011144_1_3441906_3440689 and NC_011144_1_3444520_3443075

2. acetyl-CoA:glyoxylate C-acetyltransferase (thioester-hydrolysing, carboxymethyl-forming) (rxn00330_c0), EC 2.3.3.9, 4.1.3.2
   H2O + Glyoxalate + Acetyl-CoA → H+ + CoA + L-Malate  (cytosol)
   Genes: NC_011144_1_3642206_3643801
   KEGG R00472; MetaNetX MNXR101347

3. Glycolate:(FAD) 2-oxidoreductase (rxn11933_c0), EC 1.1.99.14
   H+ + FAD + Glycolate → Glyoxalate + FADH2  (cytosol)
   Genes: NC_011144_1_3441906_3440689 and NC_011144_1_3444520_3443075